Lipopolysaccharide biosynthesis in Blattabacterium sp. (Blatta orientalis) str. Tarazona
Subsystem of Path2Models BMID000000142541, a genome-scale metabolic model of Blattabacterium sp. (Blatta orientalis) str. Tarazona. It holds 2 reactions and 2 genes.
The model assigns no subsystems; reactions are grouped by the KEGG pathway of their KEGG reaction, so a group may be only a fragment of its pathway. Arrows are two-way because the pipeline did not curate directions.

reaction | equation | compartment | EC | gene rule | PMID
3-Deoxy-D-manno-octulosonate-8-phosphate 8-phosphohydrolase | phosphate + 3-deoxy-D-manno-octulosonate <-> 8-phosphonato-3-deoxy-D-manno-oct-2-ulosonate(3-) + H2O | intracellular | 3.1.3.45 | BLBBOR_204 | -
UDP-3-O-[(3R)-3-hydroxymyristoyl]-N-acetylglucosamine amidohydrolase | H2O + UDP-3-O-[(3R)-3-hydroxytetradecanoyl]-N-acetyl-alpha-D-glucosamine <-> UDP-3-O-[(3R)-3-hydroxytetradecanoyl]-D-glucosamine(1-) + acetate | intracellular | 3.5.1.108 | BLBBOR_039 | -

Genes: BLBBOR_204, BLBBOR_039